One subsystem of AGORA2 Porphyromonas gingivalis W83, a genome-scale metabolic model of Porphyromonas gingivalis W83, version 2.01: 7 reactions and 6 genes.
Reactions are grouped by the subsystem they have in other AGORA2 strains.

- 2-deoxy-D-ribose 5-phosphate(2-) ⇌ Acetaldehyde + Glyceraldehyde 3-phosphate in the cytoplasm. 2-Deoxy-D-ribose-5-phosphate acetaldehyde-lyase (EC 4.1.2.4), encoded by 242619.13.peg.1974.
- Glyceraldehyde 3-phosphate + Sedoheptulose 7-phosphate ⇌ D-Erythrose 4-phosphate + D-Fructose 6-phosphate in the cytoplasm. Transaldolase (EC 2.2.1.2), encoded by 242619.8.214_41.peg.
- Sedoheptulose 1,7-bisphosphate ⇌ Dihydroxyacetone phosphate + D-Erythrose 4-phosphate in the cytoplasm. Sedoheptulose 1,7-bisphosphate D-glyceraldehyde-3-phosphate-lyase (EC 4.1.2.13), encoded by 242619.13.peg.1728.
- D-Erythrose 4-phosphate + D-xylulose 5-phosphate(2-) ⇌ D-Fructose 6-phosphate + Glyceraldehyde 3-phosphate in the cytoplasm. Transketolase (EC 2.2.1.1), encoded by 242619.8.1616_42.peg.
- alpha-D-Ribose 5-phosphate + D-xylulose 5-phosphate(2-) ⇌ Glyceraldehyde 3-phosphate + Sedoheptulose 7-phosphate in the cytoplasm. Transketolase (EC 2.2.1.1), encoded by 242619.8.1616_42.peg.
- ATP + alpha-D-Ribose 5-phosphate ⇌ AMP + H+ + 5-Phospho-alpha-D-ribose 1-diphosphate in the cytoplasm. Phosphoribosylpyrophosphate Synthetase (EC 2.7.6.1), encoded by 242619.13.peg.2079.
- D-ribulose 5-phosphate(2-) ⇌ D-xylulose 5-phosphate(2-) in the cytoplasm. Ribulose 5-Phosphate 3-Epimerase (EC 5.1.3.1), encoded by 242619.13.peg.1576.

Genes: 242619.13.peg.1974, 242619.13.peg.1728, 242619.13.peg.2079, 242619.13.peg.1576, 242619.8.214_41.peg, 242619.8.1616_42.peg

Subsystem: Pentose phosphate pathway